Eubacterium rectale ATCC 33656 (vivarium-collective/Rebekahs_Rotation_Project): Glycine, serine, alanine, and threonine metabolism
Organism: Agathobacter rectalis ATCC 33656
16 reactions and 13 genes.

- L-aspartate(1-) + ATP => 4-Phospho-L-aspartate + ADP in the cytoplasm. aspartate kinase, irreversible, encoded by 657318.4.peg.2316.
- L-Aspartate 4-semialdehyde + NADP+ + phosphate <=> 4-Phospho-L-aspartate + H+ + NADPH in the cytoplasm. aspartate-semialdehyde dehydrogenase (EC 1.2.1.11), encoded by 657318.4.peg.1546.
- L-homoserine + NAD+ <=> L-Aspartate 4-semialdehyde + H+ + NADH in the cytoplasm. homoserine dehydrogenase (NADH) (EC 1.1.1.3), encoded by 657318.4.peg.84.
- L-homoserine + NADP+ <=> L-Aspartate 4-semialdehyde + H+ + NADPH in the cytoplasm. homoserine dehydrogenase (NADPH) (EC 1.1.1.3), encoded by 657318.4.peg.84.
- ATP + L-homoserine => ADP + H+ + O-phosphonato-L-homoserine(2-) in the cytoplasm. homoserine kinase (EC 2.7.1.39), encoded by 657318.4.peg.1839 or 657318.4.peg.544. KEGG R01771.
- H2O + O-phosphonato-L-homoserine(2-) => phosphate + L-threonine in the cytoplasm. Threonine Synthase (EC 4.2.3.1), encoded by 657318.4.peg.1413. KEGG R01466.
- L-threonine => acetaldehyde + Glycine in the cytoplasm. Threonine aldolase, encoded by 657318.4.peg.2604.
- L-serine + 5,6,7,8-Tetrahydrofolate <=> Glycine + H2O + 5,10-Methylenetetrahydrofolate in the cytoplasm. Glycine Hydroxymethyltransferase, Reversible (EC 2.1.2.1), encoded by 657318.4.peg.1938. KEGG R00945.
- NAD+ + L-threonine => L-2-amino-3-oxobutanoic acid + H+ + NADH in the cytoplasm. L-threonine dehydrogenase (EC 1.1.1.103), no gene assigned.
- L-2-amino-3-oxobutanoic acid + H+ => ammonioacetone + CO2 in the cytoplasm. L-2-amino-3-oxobutanoate decarboxylation (spontaneous) (EC 1.1.1.381), no gene assigned.
- ammonioacetone + H+ + NADH => 1-Aminopropan-2-ol + NAD+ in the cytoplasm. aminopropanol dehydrogenase (EC 1.1.1.75), no gene assigned.
- L-threonine => 2-Oxobutanoate + Ammonium in the cytoplasm. L-Threonine Deaminase (EC 4.3.1.19), encoded by 657318.4.peg.701. KEGG R00996.
- 3-Phospho-D-glycerate + NAD+ <=> 3-phosphonatooxypyruvate(3-) + H+ + NADH in the cytoplasm. 3-Phospho-D-glycerateNAD+ 2-oxidoreductase (EC 1.1.1.95), encoded by 657318.4.peg.1246 or 657318.4.peg.229.
- 3-phosphonatooxypyruvate(3-) + L-glutamate(1-) => 2-Oxoglutarate + O-Phospho-L-serine in the cytoplasm. Phosphoserine Transaminase (EC 2.6.1.52), encoded by 657318.4.peg.1247. KEGG R04173.
- H2O + O-Phospho-L-serine => phosphate + L-serine in the cytoplasm. Phosphoserine Phosphatase (L-Serine) (EC 3.1.3.3), encoded by 657318.4.peg.544. KEGG R00582.
- H2O + O2 + Sarcosine => formaldehyde + Glycine + Hydrogen peroxide in the cytoplasm. sarcosine oxidase (EC 1.5.3.1), encoded by 515619.16.peg.2358.